One subsystem of 1895719.0 (lanl/friendlyNets), a genome-scale metabolic model of Bacteroidales bacterium 45-6: 12 reactions and 11 genes.
The model file names no subsystems; reactions are grouped by the subsystem or pathway that their identifiers have in BiGG, VMH, KEGG or MetaCyc, so a group may be only a fragment of its pathway.

reaction | equation | compartment | EC | gene rule | PMID
2-Amino-4-hydroxy-6-(erythro-1,2,3-trihydroxypropyl) dihydropteridine triphosphate hydrolase | 2,5-Diamino-6-(5'-triphosphoryl-3',4'-trihydroxy-2'-oxopentyl)- amino-4-oxopyrimidine → 7,8-Dihydroneopterin 3'-triphosphate + H2O | cytosol | 3.5.4.16 | OJU55101.1 | -
2-Amino-4-hydroxy-6-(erythro-1,2,3-trihydroxypropyl) dihydropteridine triphosphate phosphohydrolase (alkaline optimum) | 3 H2O + 7,8-Dihydroneopterin 3'-triphosphate → 3 Phosphate + 3 H+ + Dihydroneopterin | cytosol | 3.1.3.1 | OJU54569.1 or OJU47435.1 | -
2-amino-4-hydroxy-6-(D-erythro-1,2,3-trihydroxypropyl)-7,8-dihydropteridine glycolaldehyde-lyase | Dihydroneopterin ⇌ Glycolaldehyde + 6-hydroxymethyl dihydropterin | cytosol | 4.1.2.25 | OJU46849.1 | -
ATP:2-amino-4-hydroxy-6-hydroxymethyl-7,8-dihydropteridine 6'-pyrophosphotransferase | ATP + 6-hydroxymethyl dihydropterin → AMP + H+ + 2-Amino-4-hydroxy-6-hydroxymethyl-7-8-dihydropteridinediphosphate | cytosol | 2.7.6.3 | OJU55732.1 | -
2-amino-4-hydroxy-6-hydroxymethyl-7,8-dihydropteridine-diphosphate:4-aminobenzoate 2-amino-4-hydroxydihydropteridine-6-methenyltransferase | ABEE + 2-Amino-4-hydroxy-6-hydroxymethyl-7-8-dihydropteridinediphosphate → PPi + H+ + Dihydropteroate | cytosol | 2.5.1.15 | OJU50264.1 or OJU55732.1 | -
2-amino-4-hydroxy-6-hydroxymethyl-7,8-dihydropteridine:4-aminobenzoate 2-amino-4-hydroxydihydropteridine-6-methenyltransferase | ABEE + 6-hydroxymethyl dihydropterin ⇌ H2O + Dihydropteroate | cytosol | 2.5.1.15 | OJU50264.1 or OJU55732.1 | -
7,8-dihydropteroate:L-glutamate ligase (ADP-forming) | ATP + L-Glutamate + Dihydropteroate → ADP + Phosphate + H+ + Dihydrofolate | cytosol | 6.3.2.12, 6.3.2.17 | OJU51583.1 and OJU51583.1 | -
5,6,7,8-tetrahydrobiopterin:NAD+ oxidoreductase | Dihydrobiopterin + NADH + H+ ⇌ Tetrahydrobiopterin + NAD | cytosol | 1.5.1.34, 1.6.99.7 | OJU48044.1 | -
5,6,7,8-tetrahydrobiopterin:NADP+ oxidoreductase | NADPH + H+ + Dihydrobiopterin ⇌ NADP + Tetrahydrobiopterin | cytosol | 1.5.1.34 | OJU48044.1 | -
chorismate:L-glutamine aminotransferase | L-Glutamine + Chorismate ⇌ L-Glutamate + ADC | cytosol | 2.6.1.85 | OJU53659.1 or OJU55170.1 | -
Tetrahydrofolate:L-glutamate gamma-ligase (ADP-forming) | ATP + L-Glutamate + Tetrahydrofolate → THF-L-glutamate + ADP + Phosphate + H+ | cytosol | 6.3.2.17 | OJU51583.1 | -
4-amino-4-deoxychorismate pyruvate-lyase | ADC → Pyruvate + H+ + ABEE | cytosol | 4.1.3.38 | OJU56613.1 | -

Subsystem: Folate biosynthesis